De Novo Triacylglycerol Biosynthesis TG(20:0/20:0/a-13:0) (SMP0033779, PW034681)

Organism: Homo sapiens
Category: Metabolite Pathway / Metabolic

Summary
A triglyceride (TG, triacylglycerol, TAG, or triacylglyceride) is an ester derived from glycerol and three fatty acids. Triglycerides are the main constituents of body fat in humans and other animals, as well as vegetable fat. They are also present in the blood to enable the bidirectional transference of adipose fat and blood glucose from the liver, and are a major component of human skin oils. (Wikipedia) De novo biosynthesis of triglycerides is also known as the phosphatidic acid pathway, and it is mainly associated with the liver and adipose tissue. All membrane-localized enzymes are coloured dark green in the image. First, dihydroxyacetone phosphate (or glycerone phosphate) from glycolysis is used by the cytosolic enzyme glycerol-3-phosphate dehydrogenase [NAD(+)] to synthesize sn-glycerol 3-phosphate. Second, the mitochondrial outer membrane enzyme glycerol-3-phosphate acyltransferase esterifies an acyl-group to the sn-1 position of sn-glycerol 3-phosphate to form 1-acyl-sn-glycerol 3-phosphate (lysophosphatidic acid or LPA). The next three steps are localized to the endoplasmic reticulum membrane. The enzyme 1-acyl-sn-glycerol-3-phosphate acyltransferase converts LPA into phosphatidic acid (1,2-diacyl-sn-glycerol 3-phosphate) by esterifying an acyl-group to the sn-2 position of the glycerol backbone. Next, magnesium-dependent phosphatidate phosphatase catalyzes the conversion of phosphatidic acid into diacylglycerol. Last, the enzyme diacylglycerol O-acyltransferase synthesizes triacylglycerol from diacylglycerol and a fatty acyl-CoA.

Proteins
Glycerol-3-phosphate acyltransferase 1, mitochondrial (GPAM, Q9HCL2); Glycerol-3-phosphate dehydrogenase [NAD(+)], cytoplasmic (GPD1, P21695); 1-acyl-sn-glycerol-3-phosphate acyltransferase alpha (AGPAT1, Q99943); Diacylglycerol O-acyltransferase 1 (DGAT1, O75907); Phosphatidate phosphatase LPIN1 (LPIN1, Q14693)

Metabolites
Anteisotridecanoyl-CoA; Coenzyme A; DG(20:0/20:0/0:0); Dihydroxyacetone phosphate; Eicosanoyl-CoA; Glycerol 3-phosphate; Hydrogen Ion; LPA(20:0/0:0); NAD; NADH; PA(20:0/20:0); Phosphate; TG(20:0/20:0/a-13:0); Water

Reactions and transport
1. NADH + Dihydroxyacetone phosphate + Hydrogen Ion => NAD + Glycerol 3-phosphate; catalysed by Glycerol-3-phosphate dehydrogenase [NAD(+)], cytoplasmic (GPD1)
2. Eicosanoyl-CoA + Glycerol 3-phosphate => Coenzyme A + LPA(20:0/0:0); catalysed by Glycerol-3-phosphate acyltransferase 1, mitochondrial (GPAM)
3. Eicosanoyl-CoA + LPA(20:0/0:0) => Coenzyme A + PA(20:0/20:0); catalysed by 1-acyl-sn-glycerol-3-phosphate acyltransferase alpha (AGPAT1)
4. Water + PA(20:0/20:0) => DG(20:0/20:0/0:0) + Phosphate; catalysed by Phosphatidate phosphatase LPIN1 (LPIN1)
5. Anteisotridecanoyl-CoA + DG(20:0/20:0/0:0) => Coenzyme A + TG(20:0/20:0/a-13:0); catalysed by Diacylglycerol O-acyltransferase 1 (DGAT1)

Linked pathways
Glycolysis via Dihydroxyacetone phosphate

References
PMID 18238778, PMID 21873652, PMID 16214399, PMID 8944226, PMID 24549054, PMID 7772607, PMID 14702039, PMID 17974005